Model Exported from COBRA Toolbox (hongzhonglu/yeast_GEM_multi_omics_analysis): Transport [c, p]
Organism: Saccharomyces cerevisiae S288C
32 reactions and 4 genes.

1. ADP/ATP transporter (r_1111)
   ADP (s_0399) + ATP (s_0434) + H+ (s_0801) -> ADP (s_0394) + ATP (s_0439) + H+ (s_0794)  (cytoplasm)
   Genes: ANT1

2. AMP/ATP transporter (r_1116)
   AMP (s_0426) + ATP (s_0434) + H+ (s_0801) -> AMP (s_0423) + ATP (s_0439) + H+ (s_0794)  (cytoplasm)
   Genes: ANT1

3. octadecanoate (n-C18:0) transport (r_1236)
   stearate (s_1449) <-> stearate (s_1451)  (cytoplasm)
   Genes: PXA2 and PXA1

4. 4-hydroxy-2-oxoglutarate transport (r_1610)
   4-hydroxy-2-oxoglutarate (s_0282) <-> 4-hydroxy-2-oxoglutarate (s_0284)  (cytoplasm)

5. acetylcarnitine transport (r_1638)
   O-acetylcarnitine (s_1237) -> O-acetylcarnitine (s_1235)  (cytoplasm)

6. AKG transporter, peroxisome (r_1647)
   2-oxoglutarate (s_0180) <-> 2-oxoglutarate (s_0184)  (cytoplasm)

7. aspartate-glutamate transporter (r_1659)
   L-aspartate (s_0973) + L-glutamate (s_0995) <-> L-aspartate (s_0976) + L-glutamate (s_0991)  (cytoplasm)

8. carnitine transport (r_1673)
   (R)-carnitine (s_0021) -> (R)-carnitine (s_0024)  (cytoplasm)

9. carnitine-acetylcarnitine carrier (r_1674)
   (R)-carnitine (s_0021) + O-acetylcarnitine (s_1237) -> (R)-carnitine (s_0024) + O-acetylcarnitine (s_1235)  (cytoplasm)

10. CO2 transport (r_1695)
   CO2 (s_0456) <-> CO2 (s_0462)  (cytoplasm)

11. coenzyme A transport (r_1700)
   CoA (s_0534) <-> CoA (s_0529)  (cytoplasm)

12. diphosphate transport (r_1747)
   diphosphate (s_0633) <-> diphosphate (s_0638)  (cytoplasm)

13. fatty acid transport (r_1770)
   decanoate (s_0595) <-> decanoate (s_0600)  (cytoplasm)
   Genes: FAT1

14. fatty acid transport (r_1775)
   palmitoleate (s_1293) <-> palmitoleate (s_1298)  (cytoplasm)
   Genes: FAT1

15. fatty acid transport (r_1776)
   octanoate (s_1248) <-> octanoate (s_1253)  (cytoplasm)

16. glyoxylate transport (r_1817)
   glyoxylate (s_0779) <-> glyoxylate (s_0781)  (cytoplasm)

17. H+ diffusion (r_1830)
   H+ (s_0794) <-> H+ (s_0801)  (cytoplasm)

18. L-erythro-4-hydroxyglutamate transport (r_1885)
   erythro-4-hydroxy-L-glutamic acid (s_0677) <-> erythro-4-hydroxy-L-glutamic acid (s_0679)  (cytoplasm)

19. NMN transport (r_1971)
   NMN (s_1224) <-> NMN (s_1228)  (cytoplasm)

20. O2 transport (r_1980)
   oxygen (s_1275) <-> oxygen (s_1279)  (cytoplasm)

21. oxidized thioredoxin transport (r_1991)
   TRX1 disulphide (s_1620) <-> TRX1 disulphide (s_1623)  (cytoplasm)

22. reduced thioredoxin transport (r_2037)
   TRX1 (s_1616) <-> TRX1 (s_1619)  (cytoplasm)

23. tyrosine transport (r_2087)
   L-tyrosine (s_1051) <-> L-tyrosine (s_1054)  (cytoplasm)

24. water diffusion (r_2098)
   H2O (s_0803) <-> H2O (s_0809)  (cytoplasm)

25. fatty acyl-CoA transport via ABC system (C20:0) (r_2225)
   ATP + H2O + icosanoyl-CoA -> ADP + H+ + phosphate + icosanoyl-CoA  (cytoplasm)
   Genes: PXA2 and PXA1

26. butyrate (n-C4:0) transport, cytoplasm-peroxisome (r_2229)
   butyrate (s_2828) <-> butyrate (s_2882)  (cytoplasm)

27. hexanoate (n-C6:0) transport, cytoplasm-peroxisome (r_2230)
   hexanoate (s_2829) <-> hexanoate (s_2883)  (cytoplasm)

28. 3-(4-hydroxyphenyl)pyruvate transport (r_4601)
   3-(4-hydroxyphenyl)pyruvate (s_0204) + H+ (s_0794) <-> 3-(4-hydroxyphenyl)pyruvate (s_0206) + H+ (s_0801)  (cytoplasm)

29. propionate transport, cytosol (r_4686)
   propionate (s_4251) <-> propionate (s_4250)  (cytoplasm)
   Note: added for FA ester pathways (PR #190)

30. citrate/isocitrate antiport (r_1688)
   citrate (s_0522) + isocitrate (s_0942) <-> citrate (s_0525) + isocitrate (s_0940)  (cytoplasm)

31. citrate/malate antiport (r_1689)
   (S)-malate (s_0066) + citrate (s_0525) <-> (S)-malate (s_0069) + citrate (s_0522)  (cytoplasm)

32. malate/oxaloacetate shuttle (r_1930)
   (S)-malate (s_0069) + oxaloacetate (s_1271) <-> (S)-malate (s_0066) + oxaloacetate (s_1274)  (cytoplasm)